Cysteine and methionine metabolism in an organism or community that the file does not name
Subsystem of S5_minglc_871_04-11-2021 (andreas-wagner-uzh/community-assembly-2022), a genome-scale metabolic model of an organism or community that the file does not name. It holds 13 reactions.
The model file names no subsystems; reactions are grouped by the subsystem or pathway that their identifiers have in BiGG, VMH, KEGG or MetaCyc, so a group may be only a fragment of its pathway.

1. 1-aminocyclopropane-1-carboxylate oxygenase (ethylene-forming)
   O2 + L-Ascorbate + 1-Aminocyclopropane-1-carboxylate -> 2 H2O + CO2 + H+ + HCN + Dehydroascorbate + Ethylene  (cytosol)

2. (R)-2-Hydroxyacid:NAD+ oxidoreductase
   NAD + (S)-3-Sulfolactate <-> NADH + H+ + 3-Sulfopyruvate  (cytosol)

3. (R)-2-hydroxyacid:NADP+ oxidoreductase
   NADP + (2R)-3-Sulfolactate <-> NADPH + H+ + 3-Sulfopyruvate  (cytosol)

4. O-Succinyl-L-homoserine succinate-lyase (adding cysteine)
   H2S + O-Succinyl-L-homoserine -> Succinate + Homocysteine  (cytosol)

5. 5-(Methylthio)-2,3-dioxopentyl-phosphate phosphohydrolase
   H2O + 2,3-diketo5-methylthio-1-phosphopentane -> Phosphate + 1,2-dihydroxy-3-keto-5-methylthiopentene  (cytosol)

6. L-cysteate bisulfite-lyase (deaminating)
   H2O + L-Cysteate -> NH3 + Pyruvate + H+ + Sulfite  (cytosol)

7. 2,3-diketo-5-methylthiopentyl-1-phosphate enolase
   2,3-diketo5-methylthio-1-phosphopentane -> 2-Hydroxy-3-keto-5-methylthiopentenyl-1-phosphate  (cytosol)

8. 2-hydroxy-3-keto-5-methylthiopentenyl-1-phosphate phophatase
   H2O + 2-Hydroxy-3-keto-5-methylthiopentenyl-1-phosphate -> Phosphate + 1,2-dihydroxy-3-keto-5-methylthiopentene  (cytosol)

9. O-phospho-L-serine:hydrogen-sulfide
   H2S + pser-L -> Phosphate + L-Cysteine  (cytosol)

10. O-Acetyl-L-homoserine succinate-lyase (adding cysteine)
   L-Cysteine + O-Acetyl-L-homoserine -> Acetate + (2R)-2-azaniumyl-4-{[(2R)-2-azaniumyl-2-carboxylatoethyl]sulfanyl}butanoate  (cytosol)

11. S-Adenosyl-L-homocysteine hydrolase
   H2O + S-Adenosyl-homocysteine -> Homocysteine + adn  (cytosol)

12. 2-keto-4-methylthiobutyrate transamination
   L-Glutamate + 4-methylthio 2-oxobutyrate -> 2-Oxoglutarate + L-Methionine  (cytosol)

13. 3-Sulfino-L-alanine:2-oxoglutarate aminotransferase
   2-Oxoglutarate + 3sala -> L-Glutamate + 3-Sulfinopyruvate  (cytosol)